Gut microbiome atlas model msp_0208, a genome-scale metabolic model of [Ruminococcus] sp. Marseille-P328 & Blautia sp. 2789STDY5608844 & sp. 2789STDY5608844 (metagenomic species pangenome msp_0208): subsystems with one or two reactions
The model file names no subsystems; reactions are grouped by the subsystem or pathway that their identifiers have in BiGG, VMH, KEGG or MetaCyc, so a group may be only a fragment of its pathway.

1. Pyrophosphate phosphohydrolase, EC 3.6.1.1
   H2O + PPi -> 2 Phosphate + 2 H+  (cytosol)
Subsystem: (aminomethyl)phosphonate degradation

1. pyruvate:NAD+ 2-oxidoreductase (CoA-acetylating), EC 1.2.4.1, 1.8.1.4, 2.3.1.12, 1.2.1.51
   NAD + CoA + Pyruvate -> NADH + CO2 + Acetyl-CoA  (cytosol)
Subsystem: pyruvate fermentation to acetate and lactate I

1. Acetyl-CoA:orthophosphate acetyltransferase, EC 2.3.1.8
   Phosphate + Acetyl-CoA + H+ <-> CoA + Acetylphosphate  (cytosol)
2. ATP:acetate phosphotransferase, EC 2.7.2.1, 2.7.2.15
   ADP + Acetylphosphate -> ATP + Acetate + H+  (cytosol)
Subsystem: Taurine and hypotaurine metabolism

1. Superoxide:superoxide oxidoreductase, EC 1.15.1.1
   2 O2- -> O2 + H2O2  (cytosol)
Subsystem: superoxide radicals degradation

1. D-Glucose-1-phosphate phosphohydrolase, EC 3.1.3.10
   H2O + Glucose-1-phosphate -> Phosphate + D-Glucose + H+  (cytosol)
Subsystem: glucose and glucose-1-phosphate degradation

1. L-Alanine racemase, EC 5.1.1.1
   L-Alanine <-> D-Alanine  (cytosol)
2. D-AlanineD-Alanine ligase (ADP-forming), EC 6.3.2.4
   ATP + 2 D-Alanine -> ADP + Phosphate + H+ + Ala-Ala  (cytosol)
Subsystem: D-Alanine metabolism

1. (S)-3-Hydroxy-3-methylglutaryl-CoA acetoacetate-lyase, EC 4.1.3.4
   HMG-CoA <-> Acetyl-CoA + Acetoacetate  (cytosol)
2. Succinyl-CoA:3-oxo-acid CoA-transferase, EC 2.8.3.5
   Succinyl-CoA + Acetoacetate <-> Succinate + Acetoacetyl-CoA  (cytosol)
Subsystem: Synthesis and degradation of ketone bodies

1. GTP 7,8-8,9-dihydrolase, EC 3.5.4.16
   H2O + GTP -> Formate + H+ + 7,8-Dihydroneopterin 3'-triphosphate  (cytosol)
Subsystem: superpathway of chorismate metabolism

1. O-Acetyl-L-homoserine acetate-lyase (adding methanethiol), EC 2.5.1.49, 4.2.99.10
   MTTL + O-Acetyl-L-homoserine -> Acetate + L-Methionine + H+  (cytosol)
Subsystem: S-methyl-5-thio-alpha-D-ribose 1-phosphate degradation II

1. beta-Aminopropion aldehyde:NAD+ oxidoreductase, EC 1.2.1.3
   H2O + NAD + 3-Aminopropanal -> NADH + 2 H+ + beta-Alanine  (cytosol)
2. (R)-Pantoate:beta-alanine ligase (AMP-forming), EC 6.3.2.1
   ATP + beta-Alanine + Pantoate -> PPi + AMP + PAN  (cytosol)
Subsystem: beta-Alanine metabolism

1. D-Fructose 6-phosphate:D-glyceraldehyde-3-phosphate glycolaldehyde, EC 2.2.1.1
   D-fructose-6-phosphate + Glyceraldehyde3-phosphate <-> D-Xylulose5-phosphate + D-Erythrose4-phosphate  (cytosol)
2. Sedoheptulose 1,7-bisphosphate D-glyceraldehyde-3-phosphate-lyase, EC 4.1.2.13
   Sedoheptulose 1,7-bisphosphate <-> Glycerone-phosphate + D-Erythrose4-phosphate  (cytosol)
Subsystem: Carbon fixation in photosynthetic organisms

1. Biotin:CoA ligase (AMP-forming), EC 6.2.1.11, 6.3.4.9, 6.3.4.10, 6.3.4.11, 6.3.4.15
   PPi + Biotinyl-5-AMP -> ATP + H+ + BIOT  (cytosol)
2. Biotinyl-5'-AMP:apo-[carboxylase] ligase (AMP-forming), EC 6.3.4.9, 6.3.4.10, 6.3.4.11, 6.3.4.15
   Biotinyl-5-AMP + Apo-[carboxylase] -> AMP + Holo-[carboxylase]  (cytosol)
Subsystem: Biotin metabolism

1. Palmitoyl-CoA hydrolase, EC 3.1.2.2, 3.1.2.22
   H2O + Palmitoyl-CoA -> CoA + H+ + Palmitate  (cytosol)
2. (3R)-3-Hydroxyacyl-CoA:NADP+ oxidoreductase, EC 1.1.1.36
   NADPH + H+ + 3-Oxoacyl-CoA -> NADP + (R)-3-Hydroxyacyl-CoA  (cytosol)
Subsystem: Fatty acid elongation

1. UDP galactose:undecaprenyl-phosphate galactose phosphotransferase, EC 2.7.8.6
   UDP-galactose + Undecaprenylphosphate <-> UMP + alpha-D-Galactosyl-diphosphoundecaprenol  (cytosol)
Subsystem: succinoglycan biosynthesis

1. D-Arabinose ketol-isomerase, EC 5.3.1.3
   D-Arabinose <-> D-Ribulose  (cytosol)
Subsystem: D-arabinose degradation II

1. ATP:Sedoheptulose 7-phosphate 1-phosphotransferase, EC 2.7.1.11
   ATP + Sedoheptulose7-phosphate -> ADP + Sedoheptulose 1,7-bisphosphate  (cytosol)
Subsystem: sedoheptulose bisphosphate bypass

1. L-Aspartate-4-semialdehyde hydro-lyase (adding pyruvate and, EC 4.2.1.52
   Pyruvate + L-Aspartate4-semialdehyde -> 2 H2O + H+ + Dihydrodipicolinate  (cytosol)
Subsystem: L-lysine biosynthesis I

1. 3alpha,7alpha,12alpha-Trihydroxy-5beta-cholanate:NAD+, EC 1.1.1.159
   NADH + H+ + 3alpha,12alpha-Dihydroxy-7-oxo-5beta-cholanate -> NAD + Cholate  (cytosol)
Subsystem: glycocholate metabolism (bacteria)

1. pseudotropine:NADP+ 3-oxidoreductase, EC 1.1.1.206, 1.1.1.236
   NADPH + H+ + Tropinone -> NADP + Tropine  (cytosol)
Subsystem: Tropane, piperidine and pyridine alkaloid biosynthesis

1. D-Glucuronolactone:NAD+ oxidoreductase, EC 1.2.1.3
   2 H2O + NAD + Glucurone -> NADH + 3 H+ + D-Glucarate  (cytosol)
2. rxn07489, EC 3.1.3.-
   H2O + L-Galactose 1-phosphate -> Phosphate + H+ + L-Galactose  (cytosol)
Subsystem: Ascorbate and aldarate metabolism

1. 4-Carboxymuconolactone carboxy-lyase, EC 4.1.1.44
   H+ + 4-Carboxymuconolactone <-> CO2 + 3-oxoadipate-enol-lactone  (cytosol)
Subsystem: Benzoate degradation

1. O3-Acetyl-L-serine acetate-lyase (adding hydrogen sulfide), EC 2.5.1.47
   O-Acetyl-L-serine + Selenide <-> Acetate + H+ + Selenocysteine  (cytosol)
Subsystem: superpathway of seleno-compound metabolism

1. epsilon-Caprolactone lactonohydrolase, EC 3.1.1.17
   H2O + 2-Oxepanone -> H+ + 6-Hydroxyhexanoate  (cytosol)
2. 6-Hydroxyhexanoate:NADP+ oxidoreductase, EC 1.1.1.2
   NADPH + H+ + 6-Oxohexanoate -> NADP + 6-Hydroxyhexanoate  (cytosol)
Subsystem: Caprolactam degradation

1. D-threo-2,4-diaminopentanoate:NADP+ oxidoreductase(phosphorylating), EC 1.2.1.12, 1.4.1.12
   H2O + NADP + 2,4-Diaminopentanoate <-> NADPH + NH3 + H+ + 2-Amino-4-oxopentanoate  (cytosol)
Subsystem: D-Arginine and D-ornithine metabolism

1. dTDP-4-amino-4,6-dideoxy-D-galactose:2-oxoglutarate aminotransferase, EC 2.6.1.59, 2.6.1.33
   2-Oxoglutarate + dTDP-4-amino-4,6-dideoxy-D-galactose -> L-Glutamate + dTDP-4-oxo-6-deoxy-D-glucose  (cytosol)
Subsystem: enterobacterial common antigen biosynthesis

1. 3-Ketolactose galactohydrolase, EC 3.2.1.23
   H2O + 3-Ketolactose -> beta-D-Glucose + 3-Keto-beta-D-galactose  (cytosol)
Subsystem: lactose degradation II

1. 3,4-Dihydroxyphenylethyleneglycol:NAD+ oxidoreductase, EC 1.1.1.1
   NADH + H+ + 3,4-Dihydroxymandelaldehyde -> NAD + 3,4-Dihydroxyphenylethyleneglycol  (cytosol)
Subsystem: Tyrosine metabolism

1. beta-D-Glucosyl-2-coumarinate glucohydrolase, EC 3.2.1.21
   H2O + beta-D-Glucosyl-2-coumarinate -> D-Glucose + 2-Coumarinate  (cytosol)
2. S-adenosyl-L-methionine:caffeoyl-CoA 3-O-methyltransferase, EC 2.1.1.104
   S-Adenosyl-L-methionine + 5-Hydroxyferuloyl-CoA <-> S-Adenosyl-homocysteine + H+ + Sinapoyl-CoA  (cytosol)
Subsystem: Phenylpropanoid biosynthesis

1. galactitol-1-phosphate:NAD+ oxidoreductase, EC 1.1.1.251
   NAD + Galactitol 1-phosphate <-> NADH + H+ + L-Tagatose 6-phosphate  (cytosol)
Subsystem: galactitol degradation

1. UDP-N-acetyl-D-mannosamine:N-acetyl-beta-D-, EC 2.4.1.187
   UDP-N-acetyl-D-mannosamine + Undecaprenyl diphospho N-acetyl-glucosamine <-> UDP + N-Acetyl-beta-D-mannosaminyl-1,4-N-acetyl-D- glucosaminyldiphosphoundecaprenol  (cytosol)
Subsystem: poly(ribitol phosphate) wall teichoic acid biosynthesis I (B. subtilis)

1. Aldehyde:NAD+ oxidoreductase, EC 1.2.1.3
   H2O + NAD + Perillaldehyde -> NADH + 2 H+ + Perillic acid  (cytosol)
2. 4-isopropenyl-7-methyloxepan-2-one lactonohydrolase, EC 3.1.1.83
   H2O + (4S,7R)-4-Isopropenyl-7-methyl-2-oxo-oxepanone -> (3S)-6-Hydroxy-3-isopropenyl-heptanoate  (cytosol)
Subsystem: Limonene and pinene degradation

1. sedoheptulose-7-phosphate:D-glyceraldehyde-3-phosphate, EC 2.2.1.1
   ribose-5-phosphate + Aminofructose 6-phosphate -> Sedoheptulose7-phosphate + Iminoerythrose 4-phosphate  (cytosol)
Subsystem: Biosynthesis of ansamycins

1. alcohol:NAD+ oxidoreductase, EC 1.1.1.1
   NADH + H+ + 1-Naphthaldehyde -> NAD + 1-Naphthalenemethanol  (cytosol)
2. alcohol:NAD+ oxidoreductase, EC 1.1.1.1
   NADH + H+ + 2-Naphthaldehyde -> NAD + (2-Naphthyl)methanol  (cytosol)
Subsystem: Naphthalene degradation

1. S-adenosyl-L-methionine:precorrin-1 C-methyltransferase, EC 2.1.1.107
   S-Adenosyl-homocysteine + H+ + Precorrin 2 -> S-Adenosyl-L-methionine + Precorrin 1  (cytosol)
2. S-adenosyl-L-methionine:uroporphyrinogen-III C-methyltransferase, EC 2.1.1.107
   S-Adenosyl-homocysteine + H+ + Precorrin 1 -> S-Adenosyl-L-methionine + UroporphyrinogenIII  (cytosol)
Subsystem: adenosylcobalamin biosynthesis II (aerobic)

1. S-adenosyl-L-methionine:sarcosine N-methyltransferase, EC 2.1.1.156, 2.1.1.157
   S-Adenosyl-L-methionine + Sarcosine -> S-Adenosyl-homocysteine + H+ + Dimethylglycine  (cytosol)
Subsystem: glycine betaine biosynthesis IV (from glycine)

1. fatty-acid--CoA ligase (tetradecanoate), EC 6.2.1.3
   ATP + CoA + H+ + Myristic acid -> PPi + AMP + Myristoyl-CoA  (cytosol)
Subsystem: long-chain fatty acid activation

1. primary_alcohol:NAD+ oxidoreductase, EC 1.1.1.1, 1.1.1.71
   NADH + H+ + RCHO -> NAD + 1-Alcohol  (cytosol)
2. Rubredoxin:NAD+ oxidoreductase, EC 1.18.1.1, 1.18.1.4
   NAD + Reduced rubredoxin <-> NADH + H+ + Oxidized rubredoxin  (cytosol)
Subsystem: Fatty Acid Degradation

1. GDPmannose:dolichyl-phosphate O-beta-D-mannosyltransferase, EC 2.4.1.83
   GDP-mannose + Dolichyl phosphate <-> GDP + Dolichyl phosphate D-mannose  (cytosol)
Subsystem: N-Glycan biosynthesis

1. S-(5-deoxy-D-ribos-5-yl)-L-homocysteine homocysteine-lyase, EC 4.4.1.21
   S-Ribosylhomocysteine -> Homocysteine + 4-5-dihydroxy-2-3-pentanedione  (cytosol)
Subsystem: S-adenosyl-L-methionine cycle I

1. Acetyl-CoA:1-alkyl-sn-glycero-3-phosphate 2-O-acetyltransferase, EC 2.3.1.51
   Acyl-CoA + 1-Alkyl-sn-glycero-3-phosphate -> CoA + 2-Acyl-1-alkyl-sn-glycero-3-phosphate  (cytosol)
Subsystem: Ether lipid metabolism

1. N-Acetyl-D-galactosaminyl-(N-acetylneuraminyl)-D-galactosyl-D-, EC 3.2.1.52
   H2O + GM2 -> N-Acetyl-D-chondrosamine + GM3  (cytosol)
Subsystem: Glycosphingolipid biosynthesis - ganglio series

1. Penicillin hydrolase, EC 3.5.2.6
   H2O + Penam -> H+ + Penicilloic acid  (cytosol)
Subsystem: Penicillin and cephalosporin biosynthesis

1. rxn07456, EC 6.3.5.5
   2 ATP + NH3 + H2CO3 -> 2 ADP + Phosphate + H+ + Carbamoylphosphate  (cytosol)
Subsystem: UREA CYCLE

1. D-Ala-D-Ala dipeptidase, EC 3.4.13.22, 3.4.17.14
   H2O + Ala-Ala <-> 2 D-Alanine  (cytosol)
Subsystem: vancomycin resistance I

1. enoyl-[acyl-carrier-protein] reductase (NADH) (n-C16:0), EC 1.3.1.9
   NADH + H+ + (2E)-Hexadecenoyl-[acp] -> NAD + Palmitoyl-ACP  (cytosol)
2. fatty-acyl-ACP hydrolase, EC 3.1.2.14
   H2O + Palmitoyl-ACP -> H+ + Palmitate + ACP  (cytosol)
Subsystem: superpathway of fatty acid biosynthesis II (plant)

1. enoyl-[acyl-carrier-protein] reductase (NADPH) (n-C16:0), EC 1.3.1.10
   NADPH + H+ + (2E)-Hexadecenoyl-[acp] -> NADP + Palmitoyl-ACP  (cytosol)
Subsystem: palmitate biosynthesis I (animals and fungi)

1. ketol-acid reductoisomerase (2-Acetolactate), EC 1.1.1.86
   NADPH + H+ + 2-Aceto-2-hydroxybutanoate -> NADP + 2,3-Dihydroxy-3-methylvalerate  (cytosol)
Subsystem: superpathway of branched chain amino acid biosynthesis

1. stearoyl-glycerol-3-phosphate O-acyltransferase, EC 2.3.1.15
   Glycerol-3-phosphate + strcoa -> CoA + 1-octadecanoyl-sn-glycerol 3-phosphate  (cytosol)
Subsystem: superpathway of phospholipid biosynthesis I (bacteria)

1. beta-D-glucuronoside glucuronosohydrolase, EC 3.2.1.31
   H2O + Luteolin 7-O-[beta-D-glucuronosyl-(1->2)-beta-D-glucuronide]-4'-O-beta-D- glucuronide -> Glucuronate + Luteolin 7-O-beta-D-diglucuronide  (cytosol)
Subsystem: Flavone and flavonol biosynthesis

1. 1,5-anhydro-D-mannitol:NADP+ oxidoreductase, EC 1.1.1.292
   NADPH + H+ + 1,5-Anhydro-D-fructose -> NADP + 1,5-Anhydro-D-mannitol  (cytosol)
Subsystem: 1,5-anhydrofructose degradation

1. aldophosphamide:glutathione R-transferase, EC 2.5.1.18
   GSH + Aldophosphamide <-> H2O + 4-Glutathionyl cyclophosphamide  (cytosol)
Subsystem: Drug metabolism - cytochrome P450

1. retinol: NADP+ oxidoreductase, EC 1.1.1.-, 1.1.1.300
   NADPH + H+ + Retinal -> NADP + Retinol  (cytosol)
2. rxn11894, EC 1.1.1.-
   NADP + 9-cis-Retinol <-> NADPH + H+ + 9-cis-Retinal  (cytosol)
Subsystem: Retinol metabolism

1. Glutathione S-transferase, EC 2.5.1.18
   GSH + R-CN <-> H+ + HCN + R-S-Glutathione  (cytosol)
Subsystem: Fluorobenzoate degradation

1. S-sulfanylglutathione:oxygen oxidoreductase, EC 1.13.11.18
   H2O + O2 + S-Sulfanylglutathione -> GSH + Sulfite  (cytosol)
Subsystem: sulfide oxidation III (persulfide dioxygenase)

1. 2-dehydro-L-idonate:NADP+ 5-oxidoreductase, EC 1.1.1.274
   NADP + L-Sorbosonate <-> NADPH + H+ + 2,5-diketo-D-gluconate  (cytosol)
Subsystem: ketogluconate metabolism

1. ATP synthase (four protons for one ATP) (periplasm), EC 3.6.3.14, 7.1.2.2
   ADP [cytosol] + Phosphate [cytosol] + 4 H+ [extracellularC] -> H2O [cytosol] + ATP [cytosol] + 3 H+ [cytosol]
Subsystem: ATP biosynthesis

1. 4-Methyl-2-oxopentanoate:NAD+ oxidoreductase, EC 1.2.1.25
   ADP + Phosphate + Isovaleryl-CoA -> ATP + CoA + Isovaleric acid  (cytosol)
Subsystem: L-leucine degradation I